Carbon fixation pathways in prokaryotes in Mycoplasma arthritidis (strain 158L3-1)
Subsystem of Path2Models BMID000000140943, a genome-scale metabolic model of Mycoplasma arthritidis (strain 158L3-1). It holds 7 reactions and 5 genes.
The model assigns no subsystems; reactions are grouped by the KEGG pathway of their KEGG reaction, so a group may be only a fragment of its pathway. Arrows are two-way because the pipeline did not curate directions.

- acetyl phosphate(2-) + ADP <=> acetate + ATP in the intracellular. ATP:acetate phosphotransferase (EC 2.7.2.1, 2.7.2.15), encoded by MARTH_orf686 or MetaCyc_GHIZ_517_MONOMER.
- (6R)-5,10-methylenetetrahydrofolate + NADP(+) <=> (6R)-5,10-methenyltetrahydrofolate + NADPH in the intracellular. 5,10-methylenetetrahydrofolate:NADP+ oxidoreductase (EC 1.5.1.5), encoded by MARTH_orf383 or MetaCyc_GHIZ_305_MONOMER.
- H2O + (6R)-5,10-methenyltetrahydrofolate <=> H(+) + 10-formyltetrahydrofolate(2-) in the intracellular. 5,10-Methenyltetrahydrofolate 5-hydrolase (decyclizing) (EC 3.5.4.9, 6.3.4.3), encoded by MARTH_orf383 or MetaCyc_GHIZ_305_MONOMER.
- ATP + formate + (6S)-5,6,7,8-tetrahydrofolate <=> 10-formyltetrahydrofolate(2-) + ADP + phosphate in the intracellular. Formate:tetrahydrofolate ligase (ADP-forming) (EC 3.5.4.9, 6.3.4.3), no gene assigned.
- H(+) + NADH(2-) + (6R)-5,10-methylenetetrahydrofolate <=> 5-methyltetrahydrofolate(2-) + NAD(+) in the intracellular. 5-methyltetrahydrofolate:NAD+ oxidoreductase (EC 1.5.1.20), no gene assigned.
- H(+) + CO(2) + reduced ferredoxin + acetyl-CoA(4-) <=> CoA + oxidized ferredoxin + pyruvate in the intracellular. pyruvate:ferredoxin 2-oxidoreductase (CoA-acetylating) (EC 1.2.7.-, 1.2.7.1), no gene assigned.
- H2O + pyruvate + ATP <=> 2 H(+) + AMP + phosphoenolpyruvate + phosphate in the intracellular. ATP:pyruvate,water phosphotransferase (EC 2.7.9.2), encoded by MARTH_orf034.